Naphthalene degradation in Nocardiopsis alba ATCC BAA-2165
Subsystem of KBase model GCF_000294515.1, a genome-scale metabolic model of Nocardiopsis alba ATCC BAA-2165. It holds 3 reactions and 2 genes.
The model file names no subsystems; reactions are grouped by the subsystem or pathway that their identifiers have in BiGG, VMH, KEGG or MetaCyc, so a group may be only a fragment of its pathway.

- NADH + O2 + 2 H+ + 3-Methylsalicylate → H2O + NAD + CO2 + 3-Methylcatechol in the cytosol. salicylate,NADH:oxygen oxidoreductase (1-hydroxylating,decarboxylating) (EC 1.14.13.1), encoded by B005_RS03465 and B005_RS11940.
- NADH + O2 + 2 H+ + m-Cresotic acid → H2O + NAD + CO2 + 4-Methylcatechol in the cytosol. salicylate,NADH:oxygen oxidoreductase (1-hydroxylating,decarboxylating) (EC 1.14.13.1), encoded by B005_RS03465 and B005_RS11940.
- NADH + O2 + 2 H+ + 4-Hydroxymethylsalicylate → H2O + NAD + CO2 + 4-Hydroxymethylcatechol in the cytosol. salicylate,NADH:oxygen oxidoreductase (1-hydroxylating,decarboxylating) (EC 1.14.13.1), encoded by B005_RS03465 and B005_RS11940.